Selenocompound metabolism in Enterococcus faecalis DENG1
Subsystem of 1287066.3 (emmamglass/PATHGENN), a genome-scale metabolic model of Enterococcus faecalis DENG1. It holds 8 reactions and 26 genes.
The model file names no subsystems; reactions are grouped by the subsystem or pathway that their identifiers have in BiGG, VMH, KEGG or MetaCyc, so a group may be only a fragment of its pathway.
Gene identifiers with a prefix, such as efi:OG1RF_12197, appear to be sequence matches in KEGG and can belong to other species.

1. Selenocystathionine L-homocysteine-lyase (deaminating), EC 4.4.1.8
   Selenocystathionine + H2O <-> NH3 + Pyruvate + Selenohomocysteine  (cytosol)
   Genes: efi:OG1RF_12197 or efl:EF62_0679 or efl:EF62_0418 or tta:Theth_1508

2. 5-methyltetrahydropteroyltri-L-glutamate:L-selenohomocysteine Se-methyltransferase, EC 2.1.1.13, 2.1.1.14
   5-Methyltetrahydropteroyltri-L-glutamate + Selenohomocysteine <-> Tetrahydropteroyltri-L-glutamate + Selenomethionine  (cytosol)
   Genes: daa:AKL17_2636 or efd:EFD32_0327

3. Selenomethionine methanethiol-lyase (deaminating), EC 4.4.1.1, 4.4.1.11
   Selenomethionine + H2O <-> Methaneselenol + NH3 + 2-Oxobutyrate  (cytosol)
   Genes: gai:IMCC3135_27095 or cbi:CLJ_B0032

4. methaneselenol:NADP+ oxidoreductase, EC 1.8.1.9
   Methylselenic acid + 2 NADPH + 3 H+ <-> 2 H2O + 2 NADP + Methaneselenol  (cytosol)
   Genes: elm:ELI_0642 or efa:EF1338 or camu:CA2015_1308 or tum:CBW65_19860 or efl:EF62_2892 or chrz:CO230_04525 or sphz:E3D81_00260 or tfa:BW733_11380

5. Hydrogen selenide:NADP+ oxidoreductase, EC 1.8.1.-, 1.8.1.9
   Selenite + 3 NADPH + 4 H+ <-> Selenide + 3 H2O + 3 NADP  (cytosol)
   Genes: elm:ELI_0642 or efa:EF1338 or camu:CA2015_1308 or tum:CBW65_19860 or efl:EF62_2892 or chrz:CO230_04525 or sphz:E3D81_00260 or tfa:BW733_11380

6. Selenide,Water Dikinase, EC 2.7.9.3
   H2O + ATP + Selenide <-> Phosphate + AMP + H+ + Selenophosphate  (cytosol)
   Genes: efl:EF62_2737

7. Selenocysteine synthase, EC 2.9.1.1
   Selenophosphate + L-Seryl-tRNA(Sec) <-> L-Selenocysteinyl-tRNA(Sec) + Phosphate + 2 H+  (cytosol)
   Genes: efn:DENG_02862 or efl:EF62_1210

8. ATP:selenate adenylyltransferase, EC 2.7.7.4
   Selenate + ATP <-> PPi + Adenylylselenate  (cytosol)
   Genes: ksc:CD178_02331 or bvl:BF3285c1_0489 or rpd:RPD_1153 or nmv:NITMOv2_0338 or bsym:CIT39_26695 or pmob:HG718_01310 or fer:FNB15_04195

Genes: daa:AKL17_2636, efd:EFD32_0327, efi:OG1RF_12197, efl:EF62_0679, efl:EF62_0418, tta:Theth_1508, gai:IMCC3135_27095, cbi:CLJ_B0032, efn:DENG_02862, efl:EF62_1210, elm:ELI_0642, efa:EF1338, camu:CA2015_1308, tum:CBW65_19860, efl:EF62_2892, chrz:CO230_04525, sphz:E3D81_00260, tfa:BW733_11380, ksc:CD178_02331, bvl:BF3285c1_0489, rpd:RPD_1153, nmv:NITMOv2_0338, bsym:CIT39_26695, pmob:HG718_01310, fer:FNB15_04195, efl:EF62_2737